Organism: Homo sapiens
Category: Metabolic

## Description
A triglyceride (TG, triacylglycerol, TAG, or triacylglyceride) is an ester derived from glycerol and three fatty acids. Triglycerides are the main constituents of body fat in humans and other animals, as well as vegetable fat. They are also present in the blood to enable the bidirectional transference of adipose fat and blood glucose from the liver, and are a major component of human skin oils. (Wikipedia) De novo biosynthesis of triglycerides is also known as the phosphatidic acid pathway, and it is mainly associated with the liver and adipose tissue. All membrane-localized enzymes are coloured dark green in the image. First, dihydroxyacetone phosphate (or glycerone phosphate) from glycolysis is used by the cytosolic enzyme glycerol-3-phosphate dehydrogenase [NAD(+)] to synthesize sn-glycerol 3-phosphate. Second, the mitochondrial outer membrane enzyme glycerol-3-phosphate acyltransferase esterifies an acyl-group to the sn-1 position of sn-glycerol 3-phosphate to form 1-acyl-sn-glycerol 3-phosphate (lysophosphatidic acid or LPA). The next three steps are localized to the endoplasmic reticulum membrane. The enzyme 1-acyl-sn-glycerol-3-phosphate acyltransferase converts LPA into phosphatidic acid (1,2-diacyl-sn-glycerol 3-phosphate) by esterifying an acyl-group to the sn-2 position of the glycerol backbone. Next, magnesium-dependent phosphatidate phosphatase catalyzes the conversion of phosphatidic acid into diacylglycerol. Last, the enzyme diacylglycerol O-acyltransferase synthesizes triacylglycerol from diacylglycerol and a fatty acyl-CoA.

## Reactions
1. NADH + Dihydroxyacetone phosphate + Hydrogen Ion => NAD + Glycerol 3-phosphate; catalyst: Glycerol-3-phosphate dehydrogenase [NAD(+)], cytoplasmic (GPD1)
2. Palmityl-CoA + Glycerol 3-phosphate => Coenzyme A + LPA(16:0/0:0); catalyst: Glycerol-3-phosphate acyltransferase 1, mitochondrial (GPAM)
3. Oleoyl-CoA + LPA(16:0/0:0) => Coenzyme A + PA(16:0/18:1(9Z)); catalyst: 1-acyl-sn-glycerol-3-phosphate acyltransferase alpha (AGPAT1)
4. PA(16:0/18:1(9Z)) + Water => DG(16:0/18:1(9Z)/0:0) + Phosphate; catalyst: Phosphatidate phosphatase LPIN1 (LPIN1)
5. DG(16:0/18:1(9Z)/0:0) + alpha-Linolenoyl-CoA => Coenzyme A + TG(16:0/18:1(9Z)/18:3(9Z,12Z,15Z)); catalyst: Diacylglycerol O-acyltransferase 1 (DGAT1)

## Linked pathways
Glycolysis via Dihydroxyacetone phosphate

## Proteins
1-acyl-sn-glycerol-3-phosphate acyltransferase alpha (AGPAT1, Q99943); Diacylglycerol O-acyltransferase 1 (DGAT1, O75907); Glycerol-3-phosphate acyltransferase 1, mitochondrial (GPAM, Q9HCL2); Glycerol-3-phosphate dehydrogenase [NAD(+)], cytoplasmic (GPD1, P21695); Phosphatidate phosphatase LPIN1 (LPIN1, Q14693)

## Metabolites
Coenzyme A; DG(16:0/18:1(9Z)/0:0); Dihydroxyacetone phosphate; Glycerol 3-phosphate; Hydrogen Ion; LPA(16:0/0:0); NAD; NADH; Oleoyl-CoA; PA(16:0/18:1(9Z)); Palmityl-CoA; Phosphate; TG(16:0/18:1(9Z)/18:3(9Z,12Z,15Z)); Water; alpha-Linolenoyl-CoA

## References
PMID 18238778, PMID 21873652, PMID 16214399, PMID 8944226, PMID 24549054, PMID 7772607, PMID 14702039, PMID 17974005

Pathway: De Novo Triacylglycerol Biosynthesis TG(16:0/18:1(9Z)/18:3(9Z,12Z,15Z)) (SMP0017846, PW018721)